One subsystem of GCA_900475675.1 (dienerlab/2026_strain_course), a genome-scale metabolic model of an organism or community that the file does not name: 33 reactions.

reaction | equation | compartment | EC | gene rule | PMID
Butanoate:CoA ligase (AMP-forming) | ATP + CoA + Butyrate → PPi + H+ + AMP + Butyryl-CoA | cytosol | 6.2.1.2, 6.2.1.3 | - | -
Palmitate:CoA ligase (AMP-forming) | ATP + CoA + Palmitate → PPi + H+ + AMP + Palmitoyl-CoA | cytosol | 6.2.1.2, 6.2.1.3 | - | -
FACOAL140(ISO) | ATP + CoA + fa1 → PPi + AMP + fa1coa | cytosol | 6.2.1.2, 6.2.1.3 | - | -
FACOAL150(anteiso) | ATP + CoA + fa4 → PPi + AMP + fa4coa | cytosol | 6.2.1.2, 6.2.1.3 | - | -
FACOAL150(ISO) | ATP + CoA + fa3 → PPi + AMP + fa3coa | cytosol | 6.2.1.2, 6.2.1.3 | - | -
FACOAL160(ISO) | ATP + CoA + fa6 → PPi + AMP + fa6coa | cytosol | 6.2.1.2, 6.2.1.3 | - | -
FACOAL170(anteiso) | ATP + CoA + fa12 → PPi + AMP + fa12coa | cytosol | 6.2.1.2, 6.2.1.3 | - | -
FACOAL170(ISO) | ATP + CoA + fa11 → PPi + AMP + fa11coa | cytosol | 6.2.1.2, 6.2.1.3 | - | -
acyl-coenzyme A ligase | ATP + CoA + Myristic acid → PPi + H+ + AMP + Myristoyl-CoA | cytosol | 6.2.1.2, 6.2.1.3 | - | -
fatty-acid-CoA ligase (decanoate transport via vectoral Co-A coupling) | ATP [cytosol] + CoA [cytosol] + H+ [extracellular space] + Decanoate [extracellular space] → PPi [cytosol] + 2 H+ [cytosol] + AMP [cytosol] + Decanoyl-CoA [cytosol] | several | 6.2.1.2, 6.2.1.3 | - | -
fatty-acid-CoA ligase (dodecanoate transport via vectoral Co-A coupling) | ATP [cytosol] + CoA [cytosol] + H+ [extracellular space] + ddca [extracellular space] → PPi [cytosol] + 2 H+ [cytosol] + AMP [cytosol] + Lauroyl-CoA [cytosol] | several | 6.2.1.2, 6.2.1.3 | - | -
fatty-acid-CoA ligase (tetradecanoate transport via vectoral Co-A coupling) | ATP [cytosol] + CoA [cytosol] + H+ [extracellular space] + Myristic acid [extracellular space] → PPi [cytosol] + 2 H+ [cytosol] + AMP [cytosol] + Myristoyl-CoA [cytosol] | several | 6.2.1.2, 6.2.1.3 | - | -
fatty-acid-CoA ligase (tetradecenoate transport via vectoral Co-A coupling) | ATP [cytosol] + CoA [cytosol] + H+ [extracellular space] + tetradecenoate [extracellular space] → PPi [cytosol] + H+ [cytosol] + AMP [cytosol] + Tetradecenoyl-CoA [cytosol] | several | 6.2.1.2, 6.2.1.3 | - | -
fatty-acid-CoA ligase (hexadecanoate transport via vectoral Co-A coupling) | ATP [cytosol] + CoA [cytosol] + H+ [extracellular space] + Palmitate [extracellular space] → PPi [cytosol] + 2 H+ [cytosol] + AMP [cytosol] + Palmitoyl-CoA [cytosol] | several | 6.2.1.2, 6.2.1.3 | - | -
fatty-acid-CoA ligase (hexadecenoate transport via vectoral Co-A coupling) | ATP [cytosol] + CoA [cytosol] + H+ [extracellular space] + hexadecenoate [extracellular space] → PPi [cytosol] + H+ [cytosol] + AMP [cytosol] + Hexadecenoyl-CoA [cytosol] | several | 6.2.1.2, 6.2.1.3 | - | -
fatty-acid-CoA ligase (octadecanoate transport via vectoral Co-A coupling) | ATP [cytosol] + CoA [cytosol] + H+ [extracellular space] + ocdca [extracellular space] → PPi [cytosol] + 2 H+ [cytosol] + AMP [cytosol] + strcoa [cytosol] | several | 6.2.1.2, 6.2.1.3 | - | -
fatty-acid-CoA ligase (octadecenoate transport via vectoral Co-A coupling) | ATP [cytosol] + CoA [cytosol] + H+ [extracellular space] + octadecenoate [extracellular space] → PPi [cytosol] + H+ [cytosol] + AMP [cytosol] + Octadecenoyl-CoA [cytosol] | several | 6.2.1.2, 6.2.1.3 | - | -
fatty-acid-CoA ligase (hexanoate transport via vectoral Co-A coupling) | ATP [cytosol] + CoA [cytosol] + H+ [extracellular space] + Hexanoate [extracellular space] → PPi [cytosol] + 2 H+ [cytosol] + AMP [cytosol] + Hexanoyl-CoA [cytosol] | several | 6.2.1.2, 6.2.1.3 | - | -
fatty-acid-CoA ligase (octanoate transport via vectoral Co-A coupling) | ATP [cytosol] + CoA [cytosol] + H+ [extracellular space] + octanoate [extracellular space] → PPi [cytosol] + 2 H+ [cytosol] + AMP [cytosol] + Octanoyl-CoA [cytosol] | several | 6.2.1.2, 6.2.1.3 | - | -
octanoyl-CoA ligase | ATP + CoA + octanoate → PPi + H+ + AMP + Octanoyl-CoA | cytosol | 6.2.1.2, 6.2.1.3 | - | -
fatty-acid--CoA ligase (octadecynoate) | ATP + CoA + octadecynoate → PPi + AMP + Octadecynoyl-CoA | cytosol | 6.2.1.2, 6.2.1.3 | - | -
acyl-coenzyme A ligase | ATP + CoA + ocdca → PPi + H+ + AMP + strcoa | cytosol | 6.2.1.2, 6.2.1.3 | - | -
acyl-coenzyme A ligase | ATP + CoA + ddca → PPi + H+ + AMP + Lauroyl-CoA | cytosol | 6.2.1.2, 6.2.1.3 | - | -
fatty-acid--CoA ligase (decanoate), peroxisomal | ATP + CoA + Decanoate → PPi + H+ + AMP + Decanoyl-CoA | cytosol | 6.2.1.2, 6.2.1.3 | - | -
fatty-acid--CoA ligase (Iso-C16:1) | ATP + CoA + Fatty acid (Iso-C16:1) ⇌ PPi + H+ + AMP + Iso-C16:1 CoA | cytosol | 6.2.1.2, 6.2.1.3 | - | -
fatty-acid--CoA ligase (anteiso-C17:1) | ATP + CoA + Fatty acid (Anteiso-C17:1) ⇌ PPi + H+ + AMP + Anteiso-C17:1 CoA | cytosol | 6.2.1.2, 6.2.1.3 | - | -
fatty-acid--CoA ligase (Iso-C17:1) | ATP + CoA + Fatty acid (Iso-C17:1) ⇌ PPi + H+ + AMP + Iso-C17:1 CoA | cytosol | 6.2.1.2, 6.2.1.3 | - | -
fatty-acid--CoA ligase (Iso-C14:0) | ATP + CoA + fa1 → PPi + AMP + Iso-C14:0 CoA | cytosol | 6.2.1.2, 6.2.1.3 | - | -
fatty-acid--CoA ligase (anteiso-C15:0) | ATP + CoA + fa4 → PPi + AMP + Anteiso-C15:0 CoA | cytosol | 6.2.1.2, 6.2.1.3 | - | -
fatty-acid--CoA ligase (Iso-C15:0) | ATP + CoA + fa3 → PPi + AMP + Iso-C15:0 CoA | cytosol | 6.2.1.2, 6.2.1.3 | - | -
fatty-acid--CoA ligase (Iso-C16:0) | ATP + CoA + fa6 → PPi + AMP + Iso-C16:0 CoA | cytosol | 6.2.1.2, 6.2.1.3 | - | -
fatty-acid--CoA ligase (Iso-C17:0) | ATP + CoA + fa11 → PPi + AMP + Iso-C17:0 CoA | cytosol | 6.2.1.2, 6.2.1.3 | - | -
acyl coa transferase (c18:1(c9)) | ATP + CoA + Oleate → PPi + H+ + AMP + cis-octadec-9-enoyl-coa | cytosol | 6.2.1.2, 6.2.1.3 | - | -

Subsystem: wax esters biosynthesis II